One subsystem of testTissueModel (opencobra/cobratoolbox), a genome-scale metabolic model of Homo sapiens: 41 reactions and 16 genes.

- H+ + NADPH + 7alpha-Hydroxycholest-4-en-3-one → NADP+ + 7alpha-Hydroxy-5beta-cholestan-3-one in the cytosol. aldo-keto reductase family 1, member D1 (delta 4-3-ketosteroid-5-beta-reductase) (EC 1.3.99.6), encoded by AKR1D1. refs: uniprot, KEGG
DW Russell bile acid synthesis review paper (see human recon journal citations)
NJ
- H+ + NADH + 7alpha-Hydroxy-5beta-cholestan-3-one → NAD+ + 3alpha,7alpha-Dihydroxy-5beta-cholestane in the cytosol. aldo-keto reductase family 1, member C4 (chlordecone reductase; 3-alpha hydroxysteroid dehydrogenase, type I; dihydrodiol dehydrogenase 4) (EC 1.1.1.50), encoded by AKR1C4.
- H+ + NADPH + 7alpha,12alpha-Dihydroxycholest-4-en-3-one → NADP+ + 7alpha,12alpha-Dihydroxy-5beta-cholestan-3-one in the cytosol. aldo-keto reductase family 1, member D1 (delta 4-3-ketosteroid-5-beta-reductase) (EC 1.3.99.6), encoded by AKR1D1. refs: uniprot, KEGG
DW Russell bile acid synthesis review paper (see human recon journal citations)
NJ
- H+ + NADH + 7alpha,12alpha-Dihydroxy-5beta-cholestan-3-one → NAD+ + 3alpha,7alpha,12alpha-Trihydroxy-5beta-cholestane in the cytosol. aldo-keto reductase family 1, member C4 (chlordecone reductase; 3-alpha hydroxysteroid dehydrogenase, type I; dihydrodiol dehydrogenase 4) (EC 1.1.1.50), encoded by AKR1C4.
- Cholesterol + H+ + NADPH + O2 → H2O + NADP+ + 25-Hydroxycholesterol in the endoplasmic reticulum. cholesterol 25-hydroxylase, encoded by CH25H.
- H+ + NADPH + O2 + 25-Hydroxycholesterol → H2O + NADP+ + 7-alpha,25-Dihydroxycholesterol in the endoplasmic reticulum. oxysterol 7alpha-hydroxylase (EC 1.14.13.100), encoded by CYP7B1. NJ - added, substrates by analogy to other xol hydroxylase reactions (NADH in general can be used in place of NADPH)
- H+ + NADPH + O2 + 3alpha,7alpha,12alpha-Trihydroxy-5beta-cholestane → H2O + NADP+ + 3alpha,7alpha,12alpha,26-Tetrahydroxy-5beta-cholestane in the mitochondrion. 5-beta-cholestane-3-alpha,7-alpha,12-alpha-triol 27-hydroxylase (EC 1.14.13.15), encoded by CYP27A1. from uniprot
NJ
- NADP+ + 3alpha,7alpha,12alpha,26-Tetrahydroxy-5beta-cholestane → H+ + NADPH + 3alpha,7alpha,12alpha-Trihydroxy-5beta-cholestan-26-al in the mitochondrion. 5-beta-cholestane-3-alpha,7-alpha,12-alpha-triol 27-hydroxylase (EC 1.14.13.15), encoded by CYP27A1. from uniprot
Russell - bile acid biosynthesis review paper in human recon citation db
NJ
- NADPH + O2 + 3alpha,7alpha,12alpha-Trihydroxy-5beta-cholestan-26-al → H2O + NADP+ + 3alpha,7alpha,12alpha-Trihydroxy-5beta-cholestanoate in the mitochondrion. 5-beta-cholestane-3-alpha,7-alpha,12-alpha-triol 27-hydroxylase (EC 1.14.13.15), encoded by CYP27A1. from uniprot
NJ
- H+ + NADPH + O2 + 3alpha,7alpha-Dihydroxy-5beta-cholestane → H2O + NADP+ + 3alpha,7alpha,26-Trihydroxy-5beta-cholestane in the mitochondrion. 5-beta-cytochrome P450, family 27, subfamily A, polypeptide 1 (EC 1.14.13.15), encoded by CYP27A1. from uniprot
NJ
- H+ + NADPH + O2 + 3alpha,7alpha,26-Trihydroxy-5beta-cholestane → 2 H2O + NADP+ + 3alpha,7alpha-Dihydroxy-5beta-cholestan-26-al in the mitochondrion. 5-beta-cytochrome P450, family 27, subfamily A, polypeptide 1 (EC 1.14.13.15), encoded by CYP27A1. from uniprot
NJ
- NADPH + O2 + 3alpha,7alpha-Dihydroxy-5beta-cholestan-26-al → 3alpha,7alpha-Dihydroxy-5beta-cholestanate + H2O + NADP+ in the mitochondrion. Cytochrome P450 27 (EC 1.14.13.15), encoded by CYP27A1. from uniprot
NJ
- Cholesterol + H+ + NADPH + O2 → H2O + NADP+ + 27-Hydroxycholesterol in the mitochondrion. Cytochrome P450 27 (EC 1.14.13.15), encoded by CYP27A1.
- Cholesterol + H+ + NADPH + O2 → H2O + NADP+ + 24-Hydroxycholesterol in the endoplasmic reticulum. cytochrome P450, family 46, subfamily A, polypeptide 1 (EC 1.14.13.98), encoded by CYP46A1.
- H+ + NADPH + O2 + 24-Hydroxycholesterol → H2O + NADP+ + 7-alpha,24(S)-Dihydroxycholesterol in the endoplasmic reticulum. oxysterol 7-alpha-hydroxylase (EC 1.14.13.99), encoded by CYP39A1. NJ - by analogy/similarity to xol hydrolase reactions (NADPH w/ O2 - NADH also noted to be cofactor if needed)
- Cholesterol + H+ + NADPH + O2 → H2O + NADP+ + 7 alpha-Hydroxycholesterol in the endoplasmic reticulum. cytochrome P450, family 7, subfamily A, polypeptide 1 (EC 1.14.13.17), encoded by CYP7A1.
- NAD+ + 7 alpha-Hydroxycholesterol → H+ + NADH + 7alpha-Hydroxycholest-4-en-3-one in the endoplasmic reticulum. hydroxy-delta-5-steroid dehydrogenase, 3 beta- and steroid delta-isomerase 7 (EC 1.1.1.181), encoded by HSD3B7.
- H+ + NADPH + O2 + 7alpha-Hydroxycholest-4-en-3-one → H2O + NADP+ + 7alpha,12alpha-Dihydroxycholest-4-en-3-one in the endoplasmic reticulum. sterol 12-alpha-hydroxylase (EC 1.14.13.95), encoded by CYP8B1. NJ - added, substrates by analogy to other xol hydroxylase reactions (NADH and NADPH can both be used)
- H+ + NADH + O2 + 7alpha-Hydroxycholest-4-en-3-one → H2O + NAD+ + 7alpha,12alpha-Dihydroxycholest-4-en-3-one in the endoplasmic reticulum. sterol 12-alpha-hydroxylase (nadh), encoded by CYP8B1. NJ - added, substrates by analogy to other xol hydroxylase reactions (NADH and NADPH can both be used)
- NADP+ + 7 alpha-Hydroxycholesterol → H+ + NADPH + 7alpha-Hydroxycholest-4-en-3-one in the endoplasmic reticulum. hydroxy-delta-5-steroid dehydrogenase, 3 beta- and steroid delta-isomerase 7 (EC 1.1.1.181), encoded by HSD3B7.
- H+ + NADPH + O2 + 27-Hydroxycholesterol → H2O + NADP+ + 7-alpha,27-Dihydroxycholesterol in the endoplasmic reticulum. oxysterol 7alpha-hydroxylase (EC 1.14.13.17), encoded by CYP7B1. NJ - substrates by similarity/analogy to hydroxylase reactions (literature notes NADH can often be used in place of NADPH)
- ATP + CoA + 3alpha,7alpha-Dihydroxy-5beta-cholestanate → AMP + 3alpha,7alpha-Dihydroxy-5beta-cholestanoyl-CoA + Diphosphate in the peroxisome. Very-long-chain-fatty-acid-CoA ligase (EC 6.2.1.7), encoded by SLC27A2. from uniprot  and lit - see human recon lit refs
divalent cation requirement - unclear which one, reaction inhibited in the presence of EDTA (may just be MgATP or MgATP) - see Kelley and Vessey Biochimica et Biophysica Acta (1994) 1209: 51-55
temporarily will have H+ balance reaction
NJ
- 3alpha,7alpha-Dihydroxy-5beta-cholestanoyl-CoA + 0.5 O2 → 3alpha,7alpha-Dihydroxy-5beta-cholest-24-enoyl-CoA + H2O in the peroxisome. alpha-methylacyl-CoA racemase (reductase) (EC 5.1.99.4), encoded by (AMACR) or (AMACR). should be analogous to AMACRp as per KEGG - in this case: reductase not a racemase
NJ
- 3alpha,7alpha-Dihydroxy-5beta-cholest-24-enoyl-CoA + FADH2 + 0.5 O2 → FAD + 3alpha,7alpha,24-Trihydroxy-5beta-cholestanoyl-CoA in the peroxisome. acyl-Coenzyme A oxidase 2, branched chain (EC 1.3.3.6), encoded by ACOX2. noted in uniprot to have FAD as cofactor - further reaction specific lit evidence not found to support or contradict, see Baumgart et al PNAS (1996) 93: 13748-13753
analog as per KEGG added
NJ
- H+ + NADPH + O2 + 3alpha,7alpha,24-Trihydroxy-5beta-cholestanoyl-CoA → 3alpha,7alpha,12alpha,26-Tetrahydroxy-5beta-cholestane + 2 H2O + NADP+ in the peroxisome. hydroxysteroid (17-beta) dehydrogenase 4, encoded by HSD17B4. see Russell bile acid synthesis review paper in human recon citation db
adamanski et al Steroids (1997) 62:159 notes cofactor NADP/NADPH use
- CoA + 3alpha,7alpha,12alpha,26-Tetrahydroxy-5beta-cholestane → Chenodeoxyglycocholoyl-CoA + Propanoyl-CoA in the peroxisome. peroxisomal thiolase 2, encoded by SCP2. SCP has two transcripts, second isoform specific to peroxisomes, first is specific for cyt and mit
need to double check stoichiometry - reaction cofactors (additional coa + release of prop coa) from BM (Roche) Biochemical Pathways
version 2 analog added as per KEGG
NJ
- Chenodeoxyglycocholoyl-CoA + Glycine → CoA + Chenodeoxyglycocholate in the peroxisome. bile acid Coenzyme A: amino acid N-acyltransferase (EC 2.3.1.65), encoded by BAAT. third version analog added as per KEGG
NJ
- CoA + 3alpha,7alpha-Dihydroxy-5beta-cholestanoyl-CoA + O2 → chenodeoxycholoyl coenzyme a + H2O + Propanoyl-CoA in the peroxisome. peroxisomal thiolase 2, encoded by SCP2. SCP has two transcripts, second isoform specific to peroxisomes, first is specific for cyt and mit
need to double check stoichiometry - reaction cofactors (additional coa + release of prop coa) from BM (Roche) Biochemical Pathways
version 3 analog added as per KEGG
NJ
- chenodeoxycholoyl coenzyme a + Glycine → CoA + glycochenodeoxycholate in the peroxisome. bile acid Coenzyme A: amino acid N-acyltransferase (EC 2.3.1.65), encoded by BAAT. fourth version analog added in similarity to BAAT1x, BAAT2x
NJ
- chenodeoxycholoyl coenzyme a + Taurine → CoA + taurochenodeoxycholate in the peroxisome. bile acid Coenzyme A: amino acid N-acyltransferase (EC 2.3.1.65), encoded by BAAT. fifth version added in analogy to BAAT1x and BAAT2x
NJ
- ATP + CoA + 3alpha,7alpha-Dihydroxy-5beta-cholestanate → AMP + 3alpha,7alpha-Dihydroxy-5beta-cholestanoyl-CoA + Diphosphate in the endoplasmic reticulum. Very-long-chain-fatty-acid-CoA ligase (EC 6.2.1.7), encoded by SLC27A2. from uniprot  and lit - see human recon lit refs
divalent cation requirement - unclear which one, reaction inhibited in the presence of EDTA (may just be MgATP or MgATP) - see Kelley and Vessey Biochimica et Biophysica Acta (1994) 1209: 51-55
temporarily will have H+ balance reaction
NJ
- 3alpha,7alpha-Dihydroxy-5beta-cholestanoyl-CoA + 0.5 O2 → 3alpha,7alpha-Dihydroxy-5beta-cholest-24-enoyl-CoA + H2O in the endoplasmic reticulum. alpha-methylacyl-CoA racemase (reductase) (EC 5.1.99.4), encoded by (AMACR) or (AMACR). should be analogous to AMACRr as per KEGG - in this case: reductase not a racemase
NJ
- ATP + CoA + 3alpha,7alpha,12alpha-Trihydroxy-5beta-cholestanoate → AMP + 3alpha,7alpha,12alpha-Trihydroxy-5beta-cholestanoyl-CoA + Diphosphate in the peroxisome. Very-long-chain-fatty-acid-CoA ligase (EC 6.2.1.7), encoded by SLC27A2. from uniprot  and lit - see human recon lit refs
divalent cation requirement - unclear which one, reaction inhibited in the presence of EDTA (may just be MgATP or MgATP) - see Kelley and Vessey Biochimica et Biophysica Acta (1994) 1209: 51-55
temporarily will have H+ balance reaction
NJ
- 3alpha,7alpha,12alpha-Trihydroxy-5beta-cholestanoyl-CoA → 3alpha,7alpha,12alpha-Trihydroxy-5beta-cholestanoyl-CoA(S) in the peroxisome. alpha-methylacyl-CoA racemase (EC 5.1.99.4), encoded by (AMACR) or (AMACR). see Russell bile acid biosynthesis review
uniprot
NJ
- 3alpha,7alpha,12alpha-Trihydroxy-5beta-cholestanoyl-CoA(S) + FADH2 + O2 → 3alpha,7alpha,12alpha-Trihydroxy-5beta-cholest-24-enoyl-CoA + FAD + 2 H2O in the peroxisome. acyl-Coenzyme A oxidase 2, branched chain (EC 1.3.3.6), encoded by ACOX2. noted in uniprot to have FAD as cofactor - further reaction specific lit evidence not found to support or contradict, see Baumgart et al PNAS (1996) 93: 13748-13753
NJ
- 3alpha,7alpha,12alpha-Trihydroxy-5beta-cholest-24-enoyl-CoA + H+ + NADPH + O2 → 3alpha,7alpha,12alpha-Trihydroxy-5beta-24-oxocholestanoyl-CoA + H2O + NADP+ in the peroxisome. hydroxysteroid (17-beta) dehydrogenase 4, encoded by HSD17B4. see Russell bile acid synthesis review paper in human recon citation db
adamanski et al Steroids (1997) 62:159 notes cofactor NADP/NADPH use
- 3alpha,7alpha,12alpha-Trihydroxy-5beta-24-oxocholestanoyl-CoA + CoA → Choloyl-CoA + Propanoyl-CoA in the peroxisome. peroxisomal thiolase 2 (EC 2.3.1.176), encoded by SCP2. SCP has two transcripts, second isoform specific to peroxisomes, first is specific for cyt and mit
need to double check stoichiometry - reaction cofactors (additional coa + release of prop coa) from BM (Roche) Biochemical Pathways
NJ
- Choloyl-CoA + Glycine → CoA + glycocholate in the peroxisome. bile acid Coenzyme A: amino acid N-acyltransferase (EC 2.3.1.65), encoded by BAAT. glycine or taurine as substrates, produces glycocholic or taurocholic acids respectively
NJ
- Choloyl-CoA + Taurine → CoA + taurocholic acid in the peroxisome. bile acid Coenzyme A: amino acid N-acyltransferase (EC 2.3.1.65), encoded by BAAT. glycine or taurine as substrates, produces glycocholic or taurocholic acids respectively
NJ
- ATP + CoA + 3alpha,7alpha,12alpha-Trihydroxy-5beta-cholestanoate → AMP + 3alpha,7alpha,12alpha-Trihydroxy-5beta-cholestanoyl-CoA + Diphosphate in the endoplasmic reticulum. Very-long-chain-fatty-acid-CoA ligase (EC 6.2.1.7), encoded by SLC27A2. from uniprot  and lit - see human recon lit refs
divalent cation requirement - unclear which one, reaction inhibited in the presence of EDTA (may just be MgATP or MgATP) - see Kelley and Vessey Biochimica et Biophysica Acta (1994) 1209: 51-55
temporarily will have H+ balance reaction
NJ
- 3alpha,7alpha,12alpha-Trihydroxy-5beta-cholestanoyl-CoA → 3alpha,7alpha,12alpha-Trihydroxy-5beta-cholestanoyl-CoA(S) in the endoplasmic reticulum. alpha-methylacyl-CoA racemase (EC 5.1.99.4), encoded by (AMACR) or (AMACR). see Russell bile acid biosynthesis review
uniprot
NJ

Genes: ACOX2, AKR1C4, AKR1D1, AMACR, BAAT, CH25H, HSD17B4, HSD3B7, CYP27A1, CYP39A1, CYP46A1, CYP7A1, CYP7B1, CYP8B1, SCP2, SLC27A2

Subsystem: Bile Acid Biosynthesis